modelPP_PHO (edkerk/pcSecYeastSpecies): Reactions with no subsystem (part 27 of 129)
Organism: Komagataella phaffii GS115
18092 reactions and 849 genes.

4503. DNA_no_1_fwd_complex_formation
   PAS_chr3_0765_folding [nucleus] + PAS_chr3_0703_folding [mitochondrion] + PAS_chr2-1_0868_folding [nucleus] + PAS_chr2-1_0163_folding [nucleus] + PAS_chr2-1_0100_folding [nucleus] + PAS_chr2-1_0697_folding [nucleus] + PAS_chr2-2_0349_folding [nucleus] + PAS_chr1-4_0703_folding [nucleus] + PAS_chr4_0229_folding [nucleus] + PAS_chr1-3_0083_folding [nucleus] => DNA_no_1_fwd_complex [cytoplasm]

4504. PAS_chr1-3_0083 Misfolding (PAS_chr1-3_0083_misfold_n)
   PAS_chr1-3_0083_folding => PAS_chr1-3_0083_misfolding  (nucleus)

4505. PAS_chr1-3_0083 Misfolding (PAS_chr1-3_0083_degradation_misfolding_n)
   PAS_chr1-3_0083_misfolding => PAS_chr1-3_0083_subunit  (nucleus)

4506. PAS_chr1-3_0094 folding into m (PAS_chr1-3_0094_folding_m)
   PAS_chr1-3_0094_peptide => PAS_chr1-3_0094_folding  (mitochondrion)

4507. PAS_chr1-3_0094 Misfolding (PAS_chr1-3_0094_misfold_m)
   PAS_chr1-3_0094_folding => PAS_chr1-3_0094_misfolding  (mitochondrion)

4508. PAS_chr1-3_0094 Misfolding (PAS_chr1-3_0094_degradation_misfolding_m)
   PAS_chr1-3_0094_misfolding => PAS_chr1-3_0094_subunit  (mitochondrion)

4509. PAS_chr1-3_0104 folding into m (PAS_chr1-3_0104_folding_m)
   PAS_chr1-3_0104_peptide => PAS_chr1-3_0104_folding  (mitochondrion)

4510. PAS_chr1-3_0104 Misfolding (PAS_chr1-3_0104_misfold_m)
   PAS_chr1-3_0104_folding => PAS_chr1-3_0104_misfolding  (mitochondrion)

4511. PAS_chr1-3_0104 Misfolding (PAS_chr1-3_0104_degradation_misfolding_m)
   PAS_chr1-3_0104_misfolding => PAS_chr1-3_0104_subunit  (mitochondrion)

4512. PAS chr1-3 0117 ERAD misfold sec Kar2p complex (PAS_chr1-3_0117_misfold_ERAD_sec_Kar2p_complex)
   2 ATP + 2 H2O + PAS_chr1-3_0117 => 2 ADP + 2 Phosphate + 2 H+ + PAS_chr1-3_0117_misf  (endoplasmic reticulum)

4513. PAS_chr1-3_0117_ERAD2B
   PAS_chr1-3_0117_misf => PAS_chr1-3_0117_misf_G1  (endoplasmic reticulum)

4514. PAS_chr1-3_0117_ER no real function3 (PAS_chr1-3_0117_ERAD3B)
   PAS_chr1-3_0117_misf_G1 => PAS_chr1-3_0117_misf_G2  (endoplasmic reticulum)

4515. PAS_chr1-3_0117_ER no real function4 (PAS_chr1-3_0117_ERAD4B)
   PAS_chr1-3_0117_misf_G2 => PAS_chr1-3_0117_misf_G3  (endoplasmic reticulum)

4516. PAS chr1-3 0117 GPImisfoldII (PAS_chr1-3_0117_ERAD5B)
   PAS_chr1-3_0117_misf_G3 => PAS_chr1-3_0117_misf_G4  (endoplasmic reticulum)

4517. PAS_chr1-3_0117_Survaliancecplx formation of misfoled protein_Yos9p_Hrd3p_Hrd1p_Usa1p_Der1p (PAS_chr1-3_0117_ERADL_sec_Ubc6p_Ubc7p_Yos9p_Hrd1p_Hrd3p_Der1p_Usa1p_complex)
   PAS_chr1-3_0117_misf_G4 => PAS_chr1-3_0117_misf_G5  (endoplasmic reticulum)

4518. PAS_chr1-3_0117_cycle_accumulation
   PAS_chr1-3_0117_misf => PAS_chr1-3_0117_misf2  (endoplasmic reticulum)

4519. PAS chr1-3 0117 cycle accumulation sec acc kar2p complex (PAS_chr1-3_0117_cycle_accumulation_sec_acc_Kar2p_complex)
   20 ATP + 20 H2O + PAS_chr1-3_0117_misf2 => 20 ADP + 20 Phosphate + 20 H+ + PAS_chr1-3_0117_misfolding_acc  (endoplasmic reticulum)

4520. PAS chr1-3 0117 ERAD sec Dsk2p Rad23p Uba1p complex (PAS_chr1-3_0117_ERAD7C_sec_Dsk2p_Rad23p_Uba1p_complex)
   PAS_chr1-3_0117_misf_G6 => PAS_chr1-3_0117_misfolding  (cytoplasm)

4521. PAS_chr1-3_0117_degradation_misfolding_c
   PAS_chr1-3_0117_misfolding => PAS_chr1-3_0117_subunit  (cytoplasm)

4522. r_PAS_chr1-3_0117_subunit_degradation
   75 H2O + 75 ATP + PAS_chr1-3_0117_subunit => 75 H+ + 75 Phosphate + L-Glutamate + 75 ADP + 3 L-Methionine + L-Serine + 6 L-Alanine + 5 L-Aspartate + 3 Glycine + 2 L-Asparagine + 5 L-Arginine + 3 L-Phenylalanine + 2 L-Lysine + 4 L-Tyrosine + 4 L-Threonine + 6 L-Leucine + 3 L-Histidine + 3 L-Valine + 7 L-Proline + L-Isoleucine  (cytoplasm)

4523. PAS_chr1-3_0117_COPII_TransM_ERGL1B_sec_Sec12p_Sar1p_Sec23p_Sec24p_Bet1p_Bos1p_complex Pre budding complex forming for soluble proteins (PAS_chr1-3_0117_COPII_TransM_ERGL1B_sec_Sec12p_Sar1p_Sec23p_Sec24p_Bet1p_Bos1p_complex)
   H2O + GTP + PAS_chr1-3_0117 => Phosphate + H+ + GDP + PAS_chr1-3_0117_COP_coated  (endoplasmic reticulum)

4524. PAS_chr1-3_0117_COPII_TransM_ERGL1B_sec_Sec12p_Sar1p_Shl23p_Lst1p_Bet1p_Bos1p_complex Pre budding complex forming for soluble proteins (PAS_chr1-3_0117_COPII_TransM_ERGL1B_sec_Sec12p_Sar1p_Shl23p_Lst1p_Bet1p_Bos1p_complex)
   H2O + GTP + PAS_chr1-3_0117 => Phosphate + H+ + GDP + PAS_chr1-3_0117_COP_coated  (endoplasmic reticulum)

4525. PAS_chr1-3_0117 Mature (PAS_chr1-3_0117_Mature)
   PAS_chr1-3_0117 => PAS_chr1-3_0117_mature  (Golgi)

4526. PAS_chr1-3_0138_degradation_misfolding_c
   PAS_chr1-3_0138_misfolding => PAS_chr1-3_0138_subunit  (cytoplasm)

4527. r_PAS_chr1-3_0138_subunit_degradation
   494 H2O + 494 ATP + PAS_chr1-3_0138_subunit => 494 H+ + 494 Phosphate + 16 L-Glutamine + 27 L-Glutamate + 494 ADP + 13 L-Methionine + 33 L-Serine + 13 L-Alanine + 32 L-Aspartate + 22 Glycine + 18 L-Asparagine + 17 L-Arginine + 6 L-Tryptophan + 26 L-Phenylalanine + 25 L-Lysine + 23 L-Tyrosine + 16 L-Threonine + 7 L-Cysteine + 28 L-Leucine + 8 L-Histidine + 18 L-Valine + 13 L-Proline + 20 L-Isoleucine  (cytoplasm)

4528. PAS chr1-3 0138 M8 GLNG Golgi N linked glycosylation I sec Och1p complex (PAS_chr1-3_0138_GLNG_Golgi_N_linked_glycosylation_I_sec_Och1p_complex)
   2 GDP-D-mannose + PAS_chr1-3_0138_M8 => 2 GDP + PAS_chr1-3_0138_M8_GNG_G1  (Golgi)

4529. PAS chr1-3 0138 M8 GLNG Golgi N linked glycosylation II sec MPOLI complex (PAS_chr1-3_0138_GLNG_Golgi_N_linked_glycosylation_II_sec_MPOLI_complex)
   3.6 GDP-D-mannose + PAS_chr1-3_0138_M8_GNG_G1 => 3.6 GDP + PAS_chr1-3_0138_M8_GNG_G2  (Golgi)

4530. PAS chr1-3 0138 M8 GLNG Golgi N linked glycosylation III sec MPoLII complex (PAS_chr1-3_0138_GLNG_Golgi_N_linked_glycosylation_III_sec_MPoLII_complex)
   12 GDP-D-mannose + PAS_chr1-3_0138_M8_GNG_G2 => 12 GDP + PAS_chr1-3_0138_M8_GNG_G3  (Golgi)

4531. PAS chr1-3 0138 M8 GLNG Golgi N linked glycosylation II sec Mnn2pA complex (PAS_chr1-3_0138_GLNG_Golgi_N_linked_glycosylation_II_sec_Mnn2pA_complex)
   0.4 GDP-D-mannose + PAS_chr1-3_0138_M8_GNG_G3 => 0.4 GDP + PAS_chr1-3_0138_M8_GNG_G4  (Golgi)

4532. PAS_chr1-3_0138_M8_GNG_G4 Mature (PAS_chr1-3_0138_Mature)
   PAS_chr1-3_0138_M8_GNG_G4 => PAS_chr1-3_0138_M8_GNG_G4_mature  (Golgi)

4533. PAS chr1-3 0138 M8 GLNG Golgi N linked glycosylation II sec Mnn2pB complex (PAS_chr1-3_0138_GLNG_Golgi_N_linked_glycosylation_II_sec_Mnn2pB_complex)
   0.4 GDP-D-mannose + PAS_chr1-3_0138_M8_GNG_G3 => 0.4 GDP + PAS_chr1-3_0138_M8_GNG_G4  (Golgi)

4534. PAS chr1-3 0138 M8 GLNG Golgi N linked glycosylation II sec Mnn2pC complex (PAS_chr1-3_0138_GLNG_Golgi_N_linked_glycosylation_II_sec_Mnn2pC_complex)
   0.4 GDP-D-mannose + PAS_chr1-3_0138_M8_GNG_G3 => 0.4 GDP + PAS_chr1-3_0138_M8_GNG_G4  (Golgi)

4535. PAS_chr1-3_0153_degradation_misfolding_c
   PAS_chr1-3_0153_misfolding => PAS_chr1-3_0153_subunit  (cytoplasm)

4536. r_PAS_chr1-3_0153_subunit_degradation
   633 H2O + 633 ATP + PAS_chr1-3_0153_subunit => 633 H+ + 633 Phosphate + 9 L-Glutamine + 16 L-Glutamate + 633 ADP + 13 L-Methionine + 41 L-Serine + 25 L-Alanine + 10 L-Aspartate + 47 Glycine + 22 L-Asparagine + 20 L-Arginine + 10 L-Tryptophan + 37 L-Phenylalanine + 12 L-Lysine + 22 L-Tyrosine + 29 L-Threonine + 10 L-Cysteine + 61 L-Leucine + 6 L-Histidine + 32 L-Valine + 18 L-Proline + 48 L-Isoleucine  (cytoplasm)

4537. PAS chr1-3 0153 M8 GLNG Golgi N linked glycosylation I sec Och1p complex (PAS_chr1-3_0153_GLNG_Golgi_N_linked_glycosylation_I_sec_Och1p_complex)
   2 GDP-D-mannose + PAS_chr1-3_0153_M8 => 2 GDP + PAS_chr1-3_0153_M8_GNG_G1  (Golgi)

4538. PAS chr1-3 0153 M8 GLNG Golgi N linked glycosylation II sec MPOLI complex (PAS_chr1-3_0153_GLNG_Golgi_N_linked_glycosylation_II_sec_MPOLI_complex)
   3.6 GDP-D-mannose + PAS_chr1-3_0153_M8_GNG_G1 => 3.6 GDP + PAS_chr1-3_0153_M8_GNG_G2  (Golgi)

4539. PAS chr1-3 0153 M8 GLNG Golgi N linked glycosylation III sec MPoLII complex (PAS_chr1-3_0153_GLNG_Golgi_N_linked_glycosylation_III_sec_MPoLII_complex)
   12 GDP-D-mannose + PAS_chr1-3_0153_M8_GNG_G2 => 12 GDP + PAS_chr1-3_0153_M8_GNG_G3  (Golgi)

4540. PAS chr1-3 0153 M8 GLNG Golgi N linked glycosylation II sec Mnn2pA complex (PAS_chr1-3_0153_GLNG_Golgi_N_linked_glycosylation_II_sec_Mnn2pA_complex)
   0.4 GDP-D-mannose + PAS_chr1-3_0153_M8_GNG_G3 => 0.4 GDP + PAS_chr1-3_0153_M8_GNG_G4  (Golgi)

4541. PAS_chr1-3_0153_M8_GNG_G4 Mature (PAS_chr1-3_0153_Mature)
   PAS_chr1-3_0153_M8_GNG_G4 => PAS_chr1-3_0153_M8_GNG_G4_mature  (Golgi)

4542. PAS chr1-3 0153 M8 GLNG Golgi N linked glycosylation II sec Mnn2pB complex (PAS_chr1-3_0153_GLNG_Golgi_N_linked_glycosylation_II_sec_Mnn2pB_complex)
   0.4 GDP-D-mannose + PAS_chr1-3_0153_M8_GNG_G3 => 0.4 GDP + PAS_chr1-3_0153_M8_GNG_G4  (Golgi)

4543. PAS chr1-3 0153 M8 GLNG Golgi N linked glycosylation II sec Mnn2pC complex (PAS_chr1-3_0153_GLNG_Golgi_N_linked_glycosylation_II_sec_Mnn2pC_complex)
   0.4 GDP-D-mannose + PAS_chr1-3_0153_M8_GNG_G3 => 0.4 GDP + PAS_chr1-3_0153_M8_GNG_G4  (Golgi)

4544. PAS_chr1-3_0156_degradation_misfolding_c
   PAS_chr1-3_0156_misfolding => PAS_chr1-3_0156_subunit  (cytoplasm)

4545. r_PAS_chr1-3_0156_subunit_degradation
   347 H2O + 347 ATP + PAS_chr1-3_0156_subunit => 347 H+ + 347 Phosphate + 9 L-Glutamine + 17 L-Glutamate + 347 ADP + 5 L-Methionine + 20 L-Serine + 16 L-Alanine + 17 L-Aspartate + 14 Glycine + 8 L-Asparagine + 6 L-Arginine + 2 L-Tryptophan + 13 L-Phenylalanine + 25 L-Lysine + 8 L-Tyrosine + 27 L-Threonine + L-Cysteine + 31 L-Leucine + 2 L-Histidine + 20 L-Valine + 13 L-Proline + 14 L-Isoleucine  (cytoplasm)

4546. PAS chr1-3 0156 OG M1 M8 GLNG Golgi N linked glycosylation I sec Och1p complex (PAS_chr1-3_0156_GLNG_Golgi_N_linked_glycosylation_I_sec_Och1p_complex)
   GDP-D-mannose + PAS_chr1-3_0156_OG_M1_M8 => GDP + PAS_chr1-3_0156_OG_M1_M8_GNG_G1  (Golgi)

4547. PAS chr1-3 0156 OG M1 M8 GLNG Golgi N linked glycosylation II sec MPOLI complex (PAS_chr1-3_0156_GLNG_Golgi_N_linked_glycosylation_II_sec_MPOLI_complex)
   1.8 GDP-D-mannose + PAS_chr1-3_0156_OG_M1_M8_GNG_G1 => 1.8 GDP + PAS_chr1-3_0156_OG_M1_M8_GNG_G2  (Golgi)

4548. PAS chr1-3 0156 OG M1 M8 GLNG Golgi N linked glycosylation III sec MPoLII complex (PAS_chr1-3_0156_GLNG_Golgi_N_linked_glycosylation_III_sec_MPoLII_complex)
   6 GDP-D-mannose + PAS_chr1-3_0156_OG_M1_M8_GNG_G2 => 6 GDP + PAS_chr1-3_0156_OG_M1_M8_GNG_G3  (Golgi)

4549. PAS chr1-3 0156 OG M1 M8 GLNG Golgi N linked glycosylation II sec Mnn2pA complex (PAS_chr1-3_0156_GLNG_Golgi_N_linked_glycosylation_II_sec_Mnn2pA_complex)
   0.2 GDP-D-mannose + PAS_chr1-3_0156_OG_M1_M8_GNG_G3 => 0.2 GDP + PAS_chr1-3_0156_OG_M1_M8_GNG_G4  (Golgi)

4550. PAS chr1-3 0156 OG M1 M8 GNG G4 GLOG Golgi O linked manosylation I sec KTR complex (PAS_chr1-3_0156_GLOG_Golgi_O_linked_manosylation_I_sec_KTR_complex)
   4 GDP-D-mannose + PAS_chr1-3_0156_OG_M1_M8_GNG_G4 => 4 GDP + PAS_chr1-3_0156_OG_M1_M8_GNG_G4_GOG_G1  (Golgi)

4551. PAS_chr1-3_0156_OG_M1_M8_GNG_G4_GOG_G1 Mature (PAS_chr1-3_0156_Mature)
   PAS_chr1-3_0156_OG_M1_M8_GNG_G4_GOG_G1 => PAS_chr1-3_0156_OG_M1_M8_GNG_G4_GOG_G1_mature  (Golgi)

4552. PAS chr1-3 0156 OG M1 M8 GLNG Golgi N linked glycosylation II sec Mnn2pB complex (PAS_chr1-3_0156_GLNG_Golgi_N_linked_glycosylation_II_sec_Mnn2pB_complex)
   0.2 GDP-D-mannose + PAS_chr1-3_0156_OG_M1_M8_GNG_G3 => 0.2 GDP + PAS_chr1-3_0156_OG_M1_M8_GNG_G4  (Golgi)

4553. PAS chr1-3 0156 OG M1 M8 GLNG Golgi N linked glycosylation II sec Mnn2pC complex (PAS_chr1-3_0156_GLNG_Golgi_N_linked_glycosylation_II_sec_Mnn2pC_complex)
   0.2 GDP-D-mannose + PAS_chr1-3_0156_OG_M1_M8_GNG_G3 => 0.2 GDP + PAS_chr1-3_0156_OG_M1_M8_GNG_G4  (Golgi)

4554. PAS_chr1-3_0185 folding into m (PAS_chr1-3_0185_folding_m)
   PAS_chr1-3_0185_peptide => PAS_chr1-3_0185_folding  (mitochondrion)

4555. PAS_chr1-3_0185 Misfolding (PAS_chr1-3_0185_misfold_m)
   PAS_chr1-3_0185_folding => PAS_chr1-3_0185_misfolding  (mitochondrion)

4556. PAS_chr1-3_0185 Misfolding (PAS_chr1-3_0185_degradation_misfolding_m)
   PAS_chr1-3_0185_misfolding => PAS_chr1-3_0185_subunit  (mitochondrion)

4557. PAS_chr1-3_0190 folding into m (PAS_chr1-3_0190_folding_m)
   PAS_chr1-3_0190_peptide => PAS_chr1-3_0190_folding  (mitochondrion)

4558. PAS_chr1-3_0190 Misfolding (PAS_chr1-3_0190_misfold_m)
   PAS_chr1-3_0190_folding => PAS_chr1-3_0190_misfolding  (mitochondrion)

4559. PAS_chr1-3_0190 Misfolding (PAS_chr1-3_0190_degradation_misfolding_m)
   PAS_chr1-3_0190_misfolding => PAS_chr1-3_0190_subunit  (mitochondrion)

4560. PAS_chr1-3_0194 folding into m (PAS_chr1-3_0194_folding_m)
   PAS_chr1-3_0194_peptide => PAS_chr1-3_0194_folding  (mitochondrion)

4561. PAS_chr1-3_0194 Misfolding (PAS_chr1-3_0194_misfold_m)
   PAS_chr1-3_0194_folding => PAS_chr1-3_0194_misfolding  (mitochondrion)

4562. PAS_chr1-3_0194 Misfolding (PAS_chr1-3_0194_degradation_misfolding_m)
   PAS_chr1-3_0194_misfolding => PAS_chr1-3_0194_subunit  (mitochondrion)

4563. PAS_chr1-3_0206 folding into vm (PAS_chr1-3_0206_folding_vm)
   PAS_chr1-3_0206_peptide => PAS_chr1-3_0206_folding  (vacuolar membrane)

4564. PAS_chr1-3_0206 Misfolding (PAS_chr1-3_0206_misfold_vm)
   PAS_chr1-3_0206_folding => PAS_chr1-3_0206_misfolding  (vacuolar membrane)

4565. PAS_chr1-3_0206 Misfolding (PAS_chr1-3_0206_degradation_misfolding_vm)
   PAS_chr1-3_0206_misfolding => PAS_chr1-3_0206_subunit  (vacuolar membrane)

4566. PAS_chr1-3_0210 folding into m (PAS_chr1-3_0210_folding_m)
   PAS_chr1-3_0210_peptide => PAS_chr1-3_0210_folding  (mitochondrion)

4567. PAS_chr1-3_0210 Misfolding (PAS_chr1-3_0210_misfold_m)
   PAS_chr1-3_0210_folding => PAS_chr1-3_0210_misfolding  (mitochondrion)

4568. PAS_chr1-3_0210 Misfolding (PAS_chr1-3_0210_degradation_misfolding_m)
   PAS_chr1-3_0210_misfolding => PAS_chr1-3_0210_subunit  (mitochondrion)

4569. PAS_chr1-3_0212_degradation_misfolding_c
   PAS_chr1-3_0212_misfolding => PAS_chr1-3_0212_subunit  (cytoplasm)

4570. r_PAS_chr1-3_0212_subunit_degradation
   608 H2O + 608 ATP + PAS_chr1-3_0212_subunit => 608 H+ + 608 Phosphate + 21 L-Glutamine + 24 L-Glutamate + 608 ADP + 13 L-Methionine + 27 L-Serine + 28 L-Alanine + 28 L-Aspartate + 21 Glycine + 18 L-Asparagine + 21 L-Arginine + 9 L-Tryptophan + 21 L-Phenylalanine + 28 L-Lysine + 19 L-Tyrosine + 34 L-Threonine + 6 L-Cysteine + 43 L-Leucine + 16 L-Histidine + 37 L-Valine + 26 L-Proline + 29 L-Isoleucine  (cytoplasm)

4571. PAS chr1-3 0212 OG M1 GLOG Golgi O linked manosylation I sec KTR complex (PAS_chr1-3_0212_GLOG_Golgi_O_linked_manosylation_I_sec_KTR_complex)
   2 GDP-D-mannose + PAS_chr1-3_0212_OG_M1 => 2 GDP + PAS_chr1-3_0212_OG_M1_GOG_G1  (Golgi)

4572. PAS_chr1-3_0212_OG_M1_GOG_G1 Mature (PAS_chr1-3_0212_Mature)
   PAS_chr1-3_0212_OG_M1_GOG_G1 => PAS_chr1-3_0212_OG_M1_GOG_G1_mature  (Golgi)

4573. PAS chr1-3 0218 ERAD misfold sec Kar2p complex (PAS_chr1-3_0218_misfold_ERAD_sec_Kar2p_complex)
   9 ATP + 9 H2O + PAS_chr1-3_0218 => 9 ADP + 9 Phosphate + 9 H+ + PAS_chr1-3_0218_misf  (endoplasmic reticulum)

4574. PAS_chr1-3_0218_ERAD2B
   PAS_chr1-3_0218_misf => PAS_chr1-3_0218_misf_G1  (endoplasmic reticulum)

4575. PAS_chr1-3_0218_ER no real function3 (PAS_chr1-3_0218_ERAD3B)
   PAS_chr1-3_0218_misf_G1 => PAS_chr1-3_0218_misf_G2  (endoplasmic reticulum)

4576. PAS_chr1-3_0218_ER no real function4 (PAS_chr1-3_0218_ERAD4B)
   PAS_chr1-3_0218_misf_G2 => PAS_chr1-3_0218_misf_G3  (endoplasmic reticulum)

4577. PAS chr1-3 0218 GPImisfoldII (PAS_chr1-3_0218_ERAD5B)
   PAS_chr1-3_0218_misf_G3 => PAS_chr1-3_0218_misf_G4  (endoplasmic reticulum)

4578. PAS chr1-3 0218 sec Ubc6p Ubc7p Hrd1p Hrd3p Der1p complex (PAS_chr1-3_0218_ERADM_sec_Ubc6p_Ubc7p_Hrd1p_Hrd3p_Der1p_complex)
   PAS_chr1-3_0218_misf_G4 => PAS_chr1-3_0218_misf_G5  (endoplasmic reticulum)

4579. PAS_chr1-3_0218_ERADM2_sec_Ubc6p_Ubc7p_Doa10p_complex
   PAS_chr1-3_0218_misf_G4 => PAS_chr1-3_0218_misf_G5  (endoplasmic reticulum)

4580. PAS_chr1-3_0218_cycle_accumulation
   PAS_chr1-3_0218_misf => PAS_chr1-3_0218_misf2  (endoplasmic reticulum)

4581. PAS chr1-3 0218 cycle accumulation sec acc kar2p complex (PAS_chr1-3_0218_cycle_accumulation_sec_acc_Kar2p_complex)
   90 ATP + 90 H2O + PAS_chr1-3_0218_misf2 => 90 ADP + 90 Phosphate + 90 H+ + PAS_chr1-3_0218_misfolding_acc  (endoplasmic reticulum)

4582. PAS chr1-3 0218 ERAD sec Dsk2p Rad23p Uba1p complex (PAS_chr1-3_0218_ERAD7C_sec_Dsk2p_Rad23p_Uba1p_complex)
   PAS_chr1-3_0218_misf_G6 => PAS_chr1-3_0218_misfolding  (cytoplasm)

4583. PAS_chr1-3_0218_degradation_misfolding_c
   PAS_chr1-3_0218_misfolding => PAS_chr1-3_0218_subunit  (cytoplasm)

4584. r_PAS_chr1-3_0218_subunit_degradation
   447 H2O + 447 ATP + PAS_chr1-3_0218_subunit => 447 H+ + 447 Phosphate + 9 L-Glutamine + 14 L-Glutamate + 447 ADP + 9 L-Methionine + 29 L-Serine + 17 L-Alanine + 28 L-Aspartate + 15 Glycine + 17 L-Asparagine + 17 L-Arginine + 7 L-Tryptophan + 18 L-Phenylalanine + 24 L-Lysine + 16 L-Tyrosine + 14 L-Threonine + 3 L-Cysteine + 29 L-Leucine + 8 L-Histidine + 17 L-Valine + 18 L-Proline + 36 L-Isoleucine  (cytoplasm)

4585. PAS_chr1-3_0218_COPII_TransM_ERGL1B_sec_Sec12p_Sar1p_Sec23p_Sec24p_Bet1p_Bos1p_complex Pre budding complex forming for soluble proteins (PAS_chr1-3_0218_COPII_TransM_ERGL1B_sec_Sec12p_Sar1p_Sec23p_Sec24p_Bet1p_Bos1p_complex)
   H2O + GTP + PAS_chr1-3_0218 => Phosphate + H+ + GDP + PAS_chr1-3_0218_COP_coated  (endoplasmic reticulum)

4586. PAS_chr1-3_0218_COPII_TransM_ERGL1B_sec_Sec12p_Sar1p_Shl23p_Lst1p_Bet1p_Bos1p_complex Pre budding complex forming for soluble proteins (PAS_chr1-3_0218_COPII_TransM_ERGL1B_sec_Sec12p_Sar1p_Shl23p_Lst1p_Bet1p_Bos1p_complex)
   H2O + GTP + PAS_chr1-3_0218 => Phosphate + H+ + GDP + PAS_chr1-3_0218_COP_coated  (endoplasmic reticulum)

4587. PAS_chr1-3_0218 Mature (PAS_chr1-3_0218_Mature)
   PAS_chr1-3_0218 => PAS_chr1-3_0218_mature  (Golgi)

4588. PAS_chr1-3_0220 folding into m (PAS_chr1-3_0220_folding_m)
   PAS_chr1-3_0220_peptide => PAS_chr1-3_0220_folding  (mitochondrion)

4589. PAS_chr1-3_0220 Misfolding (PAS_chr1-3_0220_misfold_m)
   PAS_chr1-3_0220_folding => PAS_chr1-3_0220_misfolding  (mitochondrion)

4590. PAS_chr1-3_0220 Misfolding (PAS_chr1-3_0220_degradation_misfolding_m)
   PAS_chr1-3_0220_misfolding => PAS_chr1-3_0220_subunit  (mitochondrion)

4591. PAS_chr1-3_0225_degradation_misfolding_c
   PAS_chr1-3_0225_misfolding => PAS_chr1-3_0225_subunit  (cytoplasm)

4592. r_PAS_chr1-3_0225_subunit_degradation
   2250 H2O + 2250 ATP + PAS_chr1-3_0225_subunit => 2250 H+ + 2250 Phosphate + 65 L-Glutamine + 87 L-Glutamate + 2250 ADP + 32 L-Methionine + 134 L-Serine + 81 L-Alanine + 68 L-Aspartate + 85 Glycine + 80 L-Asparagine + 85 L-Arginine + 36 L-Tryptophan + 126 L-Phenylalanine + 77 L-Lysine + 87 L-Tyrosine + 94 L-Threonine + 29 L-Cysteine + 203 L-Leucine + 39 L-Histidine + 104 L-Valine + 70 L-Proline + 150 L-Isoleucine  (cytoplasm)

4593. PAS chr1-3 0225 OG M1 M8 GLNG Golgi N linked glycosylation I sec Och1p complex (PAS_chr1-3_0225_GLNG_Golgi_N_linked_glycosylation_I_sec_Och1p_complex)
   GDP-D-mannose + PAS_chr1-3_0225_OG_M1_M8 => GDP + PAS_chr1-3_0225_OG_M1_M8_GNG_G1  (Golgi)

4594. PAS chr1-3 0225 OG M1 M8 GLNG Golgi N linked glycosylation II sec MPOLI complex (PAS_chr1-3_0225_GLNG_Golgi_N_linked_glycosylation_II_sec_MPOLI_complex)
   1.8 GDP-D-mannose + PAS_chr1-3_0225_OG_M1_M8_GNG_G1 => 1.8 GDP + PAS_chr1-3_0225_OG_M1_M8_GNG_G2  (Golgi)

4595. PAS chr1-3 0225 OG M1 M8 GLNG Golgi N linked glycosylation III sec MPoLII complex (PAS_chr1-3_0225_GLNG_Golgi_N_linked_glycosylation_III_sec_MPoLII_complex)
   6 GDP-D-mannose + PAS_chr1-3_0225_OG_M1_M8_GNG_G2 => 6 GDP + PAS_chr1-3_0225_OG_M1_M8_GNG_G3  (Golgi)

4596. PAS chr1-3 0225 OG M1 M8 GLNG Golgi N linked glycosylation II sec Mnn2pA complex (PAS_chr1-3_0225_GLNG_Golgi_N_linked_glycosylation_II_sec_Mnn2pA_complex)
   0.2 GDP-D-mannose + PAS_chr1-3_0225_OG_M1_M8_GNG_G3 => 0.2 GDP + PAS_chr1-3_0225_OG_M1_M8_GNG_G4  (Golgi)

4597. PAS chr1-3 0225 OG M1 M8 GNG G4 GLOG Golgi O linked manosylation I sec KTR complex (PAS_chr1-3_0225_GLOG_Golgi_O_linked_manosylation_I_sec_KTR_complex)
   2 GDP-D-mannose + PAS_chr1-3_0225_OG_M1_M8_GNG_G4 => 2 GDP + PAS_chr1-3_0225_OG_M1_M8_GNG_G4_GOG_G1  (Golgi)

4598. PAS_chr1-3_0225_OG_M1_M8_GNG_G4_GOG_G1 Mature (PAS_chr1-3_0225_Mature)
   PAS_chr1-3_0225_OG_M1_M8_GNG_G4_GOG_G1 => PAS_chr1-3_0225_OG_M1_M8_GNG_G4_GOG_G1_mature  (Golgi)

4599. PAS chr1-3 0225 OG M1 M8 GLNG Golgi N linked glycosylation II sec Mnn2pB complex (PAS_chr1-3_0225_GLNG_Golgi_N_linked_glycosylation_II_sec_Mnn2pB_complex)
   0.2 GDP-D-mannose + PAS_chr1-3_0225_OG_M1_M8_GNG_G3 => 0.2 GDP + PAS_chr1-3_0225_OG_M1_M8_GNG_G4  (Golgi)

4600. PAS chr1-3 0225 OG M1 M8 GLNG Golgi N linked glycosylation II sec Mnn2pC complex (PAS_chr1-3_0225_GLNG_Golgi_N_linked_glycosylation_II_sec_Mnn2pC_complex)
   0.2 GDP-D-mannose + PAS_chr1-3_0225_OG_M1_M8_GNG_G3 => 0.2 GDP + PAS_chr1-3_0225_OG_M1_M8_GNG_G4  (Golgi)

4601. PAS_chr1-3_0226_degradation_misfolding_c
   PAS_chr1-3_0226_misfolding => PAS_chr1-3_0226_subunit  (cytoplasm)

4602. r_PAS_chr1-3_0226_subunit_degradation
   674 H2O + 674 ATP + PAS_chr1-3_0226_subunit => 674 H+ + 674 Phosphate + 13 L-Glutamine + 28 L-Glutamate + 674 ADP + 12 L-Methionine + 73 L-Serine + 46 L-Alanine + 45 L-Aspartate + 42 Glycine + 26 L-Asparagine + 7 L-Arginine + 5 L-Tryptophan + 22 L-Phenylalanine + 20 L-Lysine + 27 L-Tyrosine + 38 L-Threonine + 14 L-Cysteine + 29 L-Leucine + L-Histidine + 34 L-Valine + 14 L-Proline + 24 L-Isoleucine  (cytoplasm)

4603. PAS chr1-3 0226 GPI G6 M8 GLNG Golgi N linked glycosylation I sec Och1p complex (PAS_chr1-3_0226_GLNG_Golgi_N_linked_glycosylation_I_sec_Och1p_complex)
   GDP-D-mannose + PAS_chr1-3_0226_GPI_G6_M8 => GDP + PAS_chr1-3_0226_GPI_G6_M8_GNG_G1  (Golgi)

4604. PAS chr1-3 0226 GPI G6 M8 GLNG Golgi N linked glycosylation II sec MPOLI complex (PAS_chr1-3_0226_GLNG_Golgi_N_linked_glycosylation_II_sec_MPOLI_complex)
   1.8 GDP-D-mannose + PAS_chr1-3_0226_GPI_G6_M8_GNG_G1 => 1.8 GDP + PAS_chr1-3_0226_GPI_G6_M8_GNG_G2  (Golgi)

4605. PAS chr1-3 0226 GPI G6 M8 GLNG Golgi N linked glycosylation III sec MPoLII complex (PAS_chr1-3_0226_GLNG_Golgi_N_linked_glycosylation_III_sec_MPoLII_complex)
   6 GDP-D-mannose + PAS_chr1-3_0226_GPI_G6_M8_GNG_G2 => 6 GDP + PAS_chr1-3_0226_GPI_G6_M8_GNG_G3  (Golgi)

4606. PAS chr1-3 0226 GPI G6 M8 GLNG Golgi N linked glycosylation II sec Mnn2pA complex (PAS_chr1-3_0226_GLNG_Golgi_N_linked_glycosylation_II_sec_Mnn2pA_complex)
   0.2 GDP-D-mannose + PAS_chr1-3_0226_GPI_G6_M8_GNG_G3 => 0.2 GDP + PAS_chr1-3_0226_GPI_G6_M8_GNG_G4  (Golgi)

4607. PAS_chr1-3_0226_GPI_G6_M8_GNG_G4 Mature (PAS_chr1-3_0226_Mature)
   PAS_chr1-3_0226_GPI_G6_M8_GNG_G4 => PAS_chr1-3_0226_GPI_G6_M8_GNG_G4_mature  (Golgi)

4608. PAS chr1-3 0226 GPI G6 M8 GLNG Golgi N linked glycosylation II sec Mnn2pB complex (PAS_chr1-3_0226_GLNG_Golgi_N_linked_glycosylation_II_sec_Mnn2pB_complex)
   0.2 GDP-D-mannose + PAS_chr1-3_0226_GPI_G6_M8_GNG_G3 => 0.2 GDP + PAS_chr1-3_0226_GPI_G6_M8_GNG_G4  (Golgi)

4609. PAS chr1-3 0226 GPI G6 M8 GLNG Golgi N linked glycosylation II sec Mnn2pC complex (PAS_chr1-3_0226_GLNG_Golgi_N_linked_glycosylation_II_sec_Mnn2pC_complex)
   0.2 GDP-D-mannose + PAS_chr1-3_0226_GPI_G6_M8_GNG_G3 => 0.2 GDP + PAS_chr1-3_0226_GPI_G6_M8_GNG_G4  (Golgi)

4610. PAS chr1-3 0235 ERAD misfold sec Kar2p complex (PAS_chr1-3_0235_misfold_ERAD_sec_Kar2p_complex)
   10 ATP + 10 H2O + PAS_chr1-3_0235 => 10 ADP + 10 Phosphate + 10 H+ + PAS_chr1-3_0235_misf  (endoplasmic reticulum)

4611. PAS_chr1-3_0235_ERAD2B
   PAS_chr1-3_0235_misf => PAS_chr1-3_0235_misf_G1  (endoplasmic reticulum)

4612. PAS_chr1-3_0235_ER no real function3 (PAS_chr1-3_0235_ERAD3B)
   PAS_chr1-3_0235_misf_G1 => PAS_chr1-3_0235_misf_G2  (endoplasmic reticulum)

4613. PAS_chr1-3_0235_ER no real function4 (PAS_chr1-3_0235_ERAD4B)
   PAS_chr1-3_0235_misf_G2 => PAS_chr1-3_0235_misf_G3  (endoplasmic reticulum)

4614. PAS chr1-3 0235 GPImisfoldII (PAS_chr1-3_0235_ERAD5B)
   PAS_chr1-3_0235_misf_G3 => PAS_chr1-3_0235_misf_G4  (endoplasmic reticulum)

4615. PAS_chr1-3_0235_Survaliancecplx formation of misfoled protein_Yos9p_Hrd3p_Hrd1p_Usa1p_Der1p (PAS_chr1-3_0235_ERADL_sec_Ubc6p_Ubc7p_Yos9p_Hrd1p_Hrd3p_Der1p_Usa1p_complex)
   PAS_chr1-3_0235_misf_G4 => PAS_chr1-3_0235_misf_G5  (endoplasmic reticulum)

4616. PAS_chr1-3_0235_cycle_accumulation
   PAS_chr1-3_0235_misf => PAS_chr1-3_0235_misf2  (endoplasmic reticulum)

4617. PAS chr1-3 0235 cycle accumulation sec acc kar2p complex (PAS_chr1-3_0235_cycle_accumulation_sec_acc_Kar2p_complex)
   100 ATP + 100 H2O + PAS_chr1-3_0235_misf2 => 100 ADP + 100 Phosphate + 100 H+ + PAS_chr1-3_0235_misfolding_acc  (endoplasmic reticulum)

4618. PAS chr1-3 0235 ERAD sec Dsk2p Rad23p Uba1p complex (PAS_chr1-3_0235_ERAD7C_sec_Dsk2p_Rad23p_Uba1p_complex)
   PAS_chr1-3_0235_misf_G6 => PAS_chr1-3_0235_misfolding  (cytoplasm)

4619. PAS_chr1-3_0235_degradation_misfolding_c
   PAS_chr1-3_0235_misfolding => PAS_chr1-3_0235_subunit  (cytoplasm)

4620. r_PAS_chr1-3_0235_subunit_degradation
   494 H2O + 494 ATP + PAS_chr1-3_0235_subunit => 494 H+ + 494 Phosphate + 11 L-Glutamine + 23 L-Glutamate + 494 ADP + 6 L-Methionine + 33 L-Serine + 13 L-Alanine + 22 L-Aspartate + 15 Glycine + 24 L-Asparagine + 21 L-Arginine + L-Tryptophan + 20 L-Phenylalanine + 19 L-Lysine + 22 L-Tyrosine + 28 L-Threonine + 5 L-Cysteine + 41 L-Leucine + 9 L-Histidine + 28 L-Valine + 15 L-Proline + 25 L-Isoleucine  (cytoplasm)

4621. PAS_chr1-3_0235_s_COPII_normal_ERGL1A_sec_Sec12p_Sar1p_Sec23p_Sec24p_Erv29p_Bet1p_Bos1p_complex Pre budding complex forming for soluble proteins (PAS_chr1-3_0235_COPII_normal_ERGL1A_sec_Sec12p_Sar1p_Sec23p_Sec24p_Erv29p_Bet1p_Bos1p_complex)
   H2O + GTP + PAS_chr1-3_0235 => Phosphate + H+ + GDP + PAS_chr1-3_0235_COP_coated  (endoplasmic reticulum)

4622. PAS_chr1-3_0235_s_COPII_normal_ERGL1A_sec_Sec12p_Sar1p_Shl23p_Lst1p_Erv29p_Bet1p_Bos1p_complex Pre budding complex forming for soluble proteins (PAS_chr1-3_0235_COPII_normal_ERGL1A_sec_Sec12p_Sar1p_Shl23p_Lst1p_Erv29p_Bet1p_Bos1p_complex)
   H2O + GTP + PAS_chr1-3_0235 => Phosphate + H+ + GDP + PAS_chr1-3_0235_COP_coated  (endoplasmic reticulum)

4623. PAS_chr1-3_0235 Mature (PAS_chr1-3_0235_Mature)
   PAS_chr1-3_0235 => PAS_chr1-3_0235_mature  (Golgi)

4624. PAS_chr1-3_0235_mature_GLER3_final demand (PAS_chr1-3_0235_GLER3_Final_demand)
   PAS_chr1-3_0235_mature => PAS_chr1-3_0235_folding  (endoplasmic reticulum)

4625. PAS_chr1-3_0238 folding into m (PAS_chr1-3_0238_folding_m)
   PAS_chr1-3_0238_peptide => PAS_chr1-3_0238_folding  (mitochondrion)

4626. PAS_chr1-3_0238 Misfolding (PAS_chr1-3_0238_misfold_m)
   PAS_chr1-3_0238_folding => PAS_chr1-3_0238_misfolding  (mitochondrion)

4627. PAS_chr1-3_0238 Misfolding (PAS_chr1-3_0238_degradation_misfolding_m)
   PAS_chr1-3_0238_misfolding => PAS_chr1-3_0238_subunit  (mitochondrion)

4628. PAS_chr1-3_0244 folding into m (PAS_chr1-3_0244_folding_m)
   PAS_chr1-3_0244_peptide => PAS_chr1-3_0244_folding  (mitochondrion)

4629. PAS_chr1-3_0244 Misfolding (PAS_chr1-3_0244_misfold_m)
   PAS_chr1-3_0244_folding => PAS_chr1-3_0244_misfolding  (mitochondrion)

4630. PAS_chr1-3_0244 Misfolding (PAS_chr1-3_0244_degradation_misfolding_m)
   PAS_chr1-3_0244_misfolding => PAS_chr1-3_0244_subunit  (mitochondrion)

4631. PAS chr1-3 0248 ERAD misfold sec Kar2p complex (PAS_chr1-3_0248_misfold_ERAD_sec_Kar2p_complex)
   6 ATP + 6 H2O + PAS_chr1-3_0248 => 6 ADP + 6 Phosphate + 6 H+ + PAS_chr1-3_0248_misf  (endoplasmic reticulum)

4632. PAS_chr1-3_0248_ERAD2B
   PAS_chr1-3_0248_misf => PAS_chr1-3_0248_misf_G1  (endoplasmic reticulum)

4633. PAS_chr1-3_0248_ER no real function3 (PAS_chr1-3_0248_ERAD3B)
   PAS_chr1-3_0248_misf_G1 => PAS_chr1-3_0248_misf_G2  (endoplasmic reticulum)

4634. PAS_chr1-3_0248_ER no real function4 (PAS_chr1-3_0248_ERAD4B)
   PAS_chr1-3_0248_misf_G2 => PAS_chr1-3_0248_misf_G3  (endoplasmic reticulum)

4635. PAS chr1-3 0248 GPImisfoldII (PAS_chr1-3_0248_ERAD5B)
   PAS_chr1-3_0248_misf_G3 => PAS_chr1-3_0248_misf_G4  (endoplasmic reticulum)

4636. PAS chr1-3 0248 sec Ubc6p Ubc7p Hrd1p Hrd3p Der1p complex (PAS_chr1-3_0248_ERADM_sec_Ubc6p_Ubc7p_Hrd1p_Hrd3p_Der1p_complex)
   PAS_chr1-3_0248_misf_G4 => PAS_chr1-3_0248_misf_G5  (endoplasmic reticulum)

4637. PAS_chr1-3_0248_ERADM2_sec_Ubc6p_Ubc7p_Doa10p_complex
   PAS_chr1-3_0248_misf_G4 => PAS_chr1-3_0248_misf_G5  (endoplasmic reticulum)

4638. PAS_chr1-3_0248_cycle_accumulation
   PAS_chr1-3_0248_misf => PAS_chr1-3_0248_misf2  (endoplasmic reticulum)

4639. PAS chr1-3 0248 cycle accumulation sec acc kar2p complex (PAS_chr1-3_0248_cycle_accumulation_sec_acc_Kar2p_complex)
   60 ATP + 60 H2O + PAS_chr1-3_0248_misf2 => 60 ADP + 60 Phosphate + 60 H+ + PAS_chr1-3_0248_misfolding_acc  (endoplasmic reticulum)

4640. PAS chr1-3 0248 ERAD sec Dsk2p Rad23p Uba1p complex (PAS_chr1-3_0248_ERAD7C_sec_Dsk2p_Rad23p_Uba1p_complex)
   PAS_chr1-3_0248_misf_G6 => PAS_chr1-3_0248_misfolding  (cytoplasm)

4641. PAS_chr1-3_0248_degradation_misfolding_c
   PAS_chr1-3_0248_misfolding => PAS_chr1-3_0248_subunit  (cytoplasm)

4642. r_PAS_chr1-3_0248_subunit_degradation
   301 H2O + 301 ATP + PAS_chr1-3_0248_subunit => 301 H+ + 301 Phosphate + 11 L-Glutamine + 14 L-Glutamate + 301 ADP + L-Methionine + 26 L-Serine + 14 L-Alanine + 8 L-Aspartate + 18 Glycine + 5 L-Asparagine + 7 L-Arginine + 2 L-Tryptophan + 14 L-Phenylalanine + 17 L-Lysine + 6 L-Tyrosine + 11 L-Threonine + L-Cysteine + 26 L-Leucine + 2 L-Histidine + 18 L-Valine + 10 L-Proline + 22 L-Isoleucine  (cytoplasm)

4643. PAS_chr1-3_0248_COPII_TransM_ERGL1B_sec_Sec12p_Sar1p_Sec23p_Sec24p_Bet1p_Bos1p_complex Pre budding complex forming for soluble proteins (PAS_chr1-3_0248_COPII_TransM_ERGL1B_sec_Sec12p_Sar1p_Sec23p_Sec24p_Bet1p_Bos1p_complex)
   H2O + GTP + PAS_chr1-3_0248 => Phosphate + H+ + GDP + PAS_chr1-3_0248_COP_coated  (endoplasmic reticulum)

4644. PAS_chr1-3_0248_COPII_TransM_ERGL1B_sec_Sec12p_Sar1p_Shl23p_Lst1p_Bet1p_Bos1p_complex Pre budding complex forming for soluble proteins (PAS_chr1-3_0248_COPII_TransM_ERGL1B_sec_Sec12p_Sar1p_Shl23p_Lst1p_Bet1p_Bos1p_complex)
   H2O + GTP + PAS_chr1-3_0248 => Phosphate + H+ + GDP + PAS_chr1-3_0248_COP_coated  (endoplasmic reticulum)

4645. PAS_chr1-3_0248 Mature (PAS_chr1-3_0248_Mature)
   PAS_chr1-3_0248 => PAS_chr1-3_0248_mature  (Golgi)

4646. PAS_chr1-3_0250 folding into m (PAS_chr1-3_0250_folding_m)
   PAS_chr1-3_0250_peptide => PAS_chr1-3_0250_folding  (mitochondrion)

4647. PAS_chr1-3_0250 Misfolding (PAS_chr1-3_0250_misfold_m)
   PAS_chr1-3_0250_folding => PAS_chr1-3_0250_misfolding  (mitochondrion)

4648. PAS_chr1-3_0250 Misfolding (PAS_chr1-3_0250_degradation_misfolding_m)
   PAS_chr1-3_0250_misfolding => PAS_chr1-3_0250_subunit  (mitochondrion)

4649. PAS chr1-3 0251 ERAD misfold sec Kar2p complex (PAS_chr1-3_0251_misfold_ERAD_sec_Kar2p_complex)
   10 ATP + 10 H2O + PAS_chr1-3_0251 => 10 ADP + 10 Phosphate + 10 H+ + PAS_chr1-3_0251_misf  (endoplasmic reticulum)

4650. PAS_chr1-3_0251_ERAD2B
   PAS_chr1-3_0251_misf => PAS_chr1-3_0251_misf_G1  (endoplasmic reticulum)

4651. PAS_chr1-3_0251_ER no real function3 (PAS_chr1-3_0251_ERAD3B)
   PAS_chr1-3_0251_misf_G1 => PAS_chr1-3_0251_misf_G2  (endoplasmic reticulum)

4652. PAS_chr1-3_0251_ER no real function4 (PAS_chr1-3_0251_ERAD4B)
   PAS_chr1-3_0251_misf_G2 => PAS_chr1-3_0251_misf_G3  (endoplasmic reticulum)

4653. PAS chr1-3 0251 GPImisfoldII (PAS_chr1-3_0251_ERAD5B)
   PAS_chr1-3_0251_misf_G3 => PAS_chr1-3_0251_misf_G4  (endoplasmic reticulum)

4654. PAS chr1-3 0251 sec Ubc6p Ubc7p Hrd1p Hrd3p Der1p complex (PAS_chr1-3_0251_ERADM_sec_Ubc6p_Ubc7p_Hrd1p_Hrd3p_Der1p_complex)
   PAS_chr1-3_0251_misf_G4 => PAS_chr1-3_0251_misf_G5  (endoplasmic reticulum)

4655. PAS_chr1-3_0251_ERADM2_sec_Ubc6p_Ubc7p_Doa10p_complex
   PAS_chr1-3_0251_misf_G4 => PAS_chr1-3_0251_misf_G5  (endoplasmic reticulum)

4656. PAS_chr1-3_0251_cycle_accumulation
   PAS_chr1-3_0251_misf => PAS_chr1-3_0251_misf2  (endoplasmic reticulum)

4657. PAS chr1-3 0251 cycle accumulation sec acc kar2p complex (PAS_chr1-3_0251_cycle_accumulation_sec_acc_Kar2p_complex)
   100 ATP + 100 H2O + PAS_chr1-3_0251_misf2 => 100 ADP + 100 Phosphate + 100 H+ + PAS_chr1-3_0251_misfolding_acc  (endoplasmic reticulum)

4658. PAS chr1-3 0251 ERAD sec Dsk2p Rad23p Uba1p complex (PAS_chr1-3_0251_ERAD7C_sec_Dsk2p_Rad23p_Uba1p_complex)
   PAS_chr1-3_0251_misf_G6 => PAS_chr1-3_0251_misfolding  (cytoplasm)

4659. PAS_chr1-3_0251_degradation_misfolding_c
   PAS_chr1-3_0251_misfolding => PAS_chr1-3_0251_subunit  (cytoplasm)

4660. r_PAS_chr1-3_0251_subunit_degradation
   497 H2O + 497 ATP + PAS_chr1-3_0251_subunit => 497 H+ + 497 Phosphate + 14 L-Glutamine + 23 L-Glutamate + 497 ADP + 8 L-Methionine + 28 L-Serine + 22 L-Alanine + 26 L-Aspartate + 27 Glycine + 13 L-Asparagine + 20 L-Arginine + 11 L-Tryptophan + 19 L-Phenylalanine + 17 L-Lysine + 16 L-Tyrosine + 18 L-Threonine + 2 L-Cysteine + 40 L-Leucine + 13 L-Histidine + 19 L-Valine + 25 L-Proline + 23 L-Isoleucine  (cytoplasm)

4661. PAS_chr1-3_0251_COPII_TransM_ERGL1B_sec_Sec12p_Sar1p_Sec23p_Sec24p_Bet1p_Bos1p_complex Pre budding complex forming for soluble proteins (PAS_chr1-3_0251_COPII_TransM_ERGL1B_sec_Sec12p_Sar1p_Sec23p_Sec24p_Bet1p_Bos1p_complex)
   H2O + GTP + PAS_chr1-3_0251 => Phosphate + H+ + GDP + PAS_chr1-3_0251_COP_coated  (endoplasmic reticulum)

4662. PAS_chr1-3_0251_COPII_TransM_ERGL1B_sec_Sec12p_Sar1p_Shl23p_Lst1p_Bet1p_Bos1p_complex Pre budding complex forming for soluble proteins (PAS_chr1-3_0251_COPII_TransM_ERGL1B_sec_Sec12p_Sar1p_Shl23p_Lst1p_Bet1p_Bos1p_complex)
   H2O + GTP + PAS_chr1-3_0251 => Phosphate + H+ + GDP + PAS_chr1-3_0251_COP_coated  (endoplasmic reticulum)

4663. PAS_chr1-3_0251 Mature (PAS_chr1-3_0251_Mature)
   PAS_chr1-3_0251 => PAS_chr1-3_0251_mature  (Golgi)

4664. PAS_chr1-3_0269 folding into m (PAS_chr1-3_0269_folding_m)
   PAS_chr1-3_0269_peptide => PAS_chr1-3_0269_folding  (mitochondrion)

4665. PAS_chr1-3_0269 Misfolding (PAS_chr1-3_0269_misfold_m)
   PAS_chr1-3_0269_folding => PAS_chr1-3_0269_misfolding  (mitochondrion)

4666. PAS_chr1-3_0269 Misfolding (PAS_chr1-3_0269_degradation_misfolding_m)
   PAS_chr1-3_0269_misfolding => PAS_chr1-3_0269_subunit  (mitochondrion)

4667. PAS_chr1-3_0271 folding into m (PAS_chr1-3_0271_folding_m)
   PAS_chr1-3_0271_peptide => PAS_chr1-3_0271_folding  (mitochondrion)

4668. PAS_chr1-3_0271 Misfolding (PAS_chr1-3_0271_misfold_m)
   PAS_chr1-3_0271_folding => PAS_chr1-3_0271_misfolding  (mitochondrion)

4669. PAS_chr1-3_0271 Misfolding (PAS_chr1-3_0271_degradation_misfolding_m)
   PAS_chr1-3_0271_misfolding => PAS_chr1-3_0271_subunit  (mitochondrion)

4670. PAS chr1-3 0273 ERAD misfold sec Kar2p complex (PAS_chr1-3_0273_misfold_ERAD_sec_Kar2p_complex)
   10 ATP + 10 H2O + PAS_chr1-3_0273 => 10 ADP + 10 Phosphate + 10 H+ + PAS_chr1-3_0273_misf  (endoplasmic reticulum)

4671. PAS_chr1-3_0273_ERAD2B
   PAS_chr1-3_0273_misf => PAS_chr1-3_0273_misf_G1  (endoplasmic reticulum)

4672. PAS_chr1-3_0273_ER no real function3 (PAS_chr1-3_0273_ERAD3B)
   PAS_chr1-3_0273_misf_G1 => PAS_chr1-3_0273_misf_G2  (endoplasmic reticulum)

4673. PAS_chr1-3_0273_ER no real function4 (PAS_chr1-3_0273_ERAD4B)
   PAS_chr1-3_0273_misf_G2 => PAS_chr1-3_0273_misf_G3  (endoplasmic reticulum)

4674. PAS chr1-3 0273 GPImisfoldII (PAS_chr1-3_0273_ERAD5B)
   PAS_chr1-3_0273_misf_G3 => PAS_chr1-3_0273_misf_G4  (endoplasmic reticulum)

4675. PAS_chr1-3_0273_Survaliancecplx formation of misfoled protein_Yos9p_Hrd3p_Hrd1p_Usa1p_Der1p (PAS_chr1-3_0273_ERADL_sec_Ubc6p_Ubc7p_Yos9p_Hrd1p_Hrd3p_Der1p_Usa1p_complex)
   PAS_chr1-3_0273_misf_G4 => PAS_chr1-3_0273_misf_G5  (endoplasmic reticulum)

4676. PAS_chr1-3_0273_cycle_accumulation
   PAS_chr1-3_0273_misf => PAS_chr1-3_0273_misf2  (endoplasmic reticulum)

4677. PAS chr1-3 0273 cycle accumulation sec acc kar2p complex (PAS_chr1-3_0273_cycle_accumulation_sec_acc_Kar2p_complex)
   100 ATP + 100 H2O + PAS_chr1-3_0273_misf2 => 100 ADP + 100 Phosphate + 100 H+ + PAS_chr1-3_0273_misfolding_acc  (endoplasmic reticulum)

4678. PAS chr1-3 0273 ERAD sec Dsk2p Rad23p Uba1p complex (PAS_chr1-3_0273_ERAD7C_sec_Dsk2p_Rad23p_Uba1p_complex)
   PAS_chr1-3_0273_misf_G6 => PAS_chr1-3_0273_misfolding  (cytoplasm)

4679. PAS_chr1-3_0273_degradation_misfolding_c
   PAS_chr1-3_0273_misfolding => PAS_chr1-3_0273_subunit  (cytoplasm)

4680. r_PAS_chr1-3_0273_subunit_degradation
   475 H2O + 475 ATP + PAS_chr1-3_0273_subunit => 475 H+ + 475 Phosphate + 11 L-Glutamine + 22 L-Glutamate + 475 ADP + 7 L-Methionine + 30 L-Serine + 24 L-Alanine + 22 L-Aspartate + 36 Glycine + 15 L-Asparagine + 21 L-Arginine + 3 L-Tryptophan + 16 L-Phenylalanine + 23 L-Lysine + 8 L-Tyrosine + 19 L-Threonine + 9 L-Cysteine + 28 L-Leucine + 9 L-Histidine + 28 L-Valine + 10 L-Proline + 26 L-Isoleucine  (cytoplasm)

4681. PAS_chr1-3_0273_COPII_TransM_ERGL1B_sec_Sec12p_Sar1p_Sec23p_Sec24p_Bet1p_Bos1p_complex Pre budding complex forming for soluble proteins (PAS_chr1-3_0273_COPII_TransM_ERGL1B_sec_Sec12p_Sar1p_Sec23p_Sec24p_Bet1p_Bos1p_complex)
   H2O + GTP + PAS_chr1-3_0273 => Phosphate + H+ + GDP + PAS_chr1-3_0273_COP_coated  (endoplasmic reticulum)

4682. PAS_chr1-3_0273_COPII_TransM_ERGL1B_sec_Sec12p_Sar1p_Shl23p_Lst1p_Bet1p_Bos1p_complex Pre budding complex forming for soluble proteins (PAS_chr1-3_0273_COPII_TransM_ERGL1B_sec_Sec12p_Sar1p_Shl23p_Lst1p_Bet1p_Bos1p_complex)
   H2O + GTP + PAS_chr1-3_0273 => Phosphate + H+ + GDP + PAS_chr1-3_0273_COP_coated  (endoplasmic reticulum)

4683. PAS_chr1-3_0273 Mature (PAS_chr1-3_0273_Mature)
   PAS_chr1-3_0273 => PAS_chr1-3_0273_mature  (Golgi)

4684. PAS_chr1-4_0017_degradation_misfolding_c
   PAS_chr1-4_0017_misfolding => PAS_chr1-4_0017_subunit  (cytoplasm)

4685. r_PAS_chr1-4_0017_subunit_degradation
   747 H2O + 747 ATP + PAS_chr1-4_0017_subunit => 747 H+ + 747 Phosphate + 20 L-Glutamine + 35 L-Glutamate + 747 ADP + 13 L-Methionine + 47 L-Serine + 24 L-Alanine + 47 L-Aspartate + 32 Glycine + 30 L-Asparagine + 28 L-Arginine + 12 L-Tryptophan + 30 L-Phenylalanine + 27 L-Lysine + 29 L-Tyrosine + 26 L-Threonine + 5 L-Cysteine + 47 L-Leucine + 16 L-Histidine + 39 L-Valine + 32 L-Proline + 37 L-Isoleucine  (cytoplasm)